Phenylalanine metabolism - Mannheimia haemolytica M42548
KEGG pathway mhx00360
Organism: Mannheimia haemolytica M42548 (Prokaryotes > Bacteria > other Gammaproteobacteria > Mannheimia)
Genes are placed on KEGG's reference pathway by orthology. The organism may not use every step.
Class: Metabolism > Amino acid metabolism

[Reactions]
Phenylpyruvate <=> L-Phenylalanine. L-Phenylalanine + 2-Oxoglutarate <=> Phenylpyruvate + L-Glutamate (R00694, EC 2.6.1.1, 2.6.1.9). Catalysed by aspartate aminotransferase: aspC (MHH_c20090); histidinol-phosphate aminotransferase: hisC1 (MHH_c01290), hisC2 (MHH_c21920).
